One subsystem of ICLAU Benito-Vaquerizo (cobra) (asuazos/Tesis_DIB), a genome-scale metabolic model of an organism or community that the file does not name: 5 reactions and 16 genes.
The model file names no subsystems; reactions are grouped by the subsystem or pathway that their identifiers have in BiGG, VMH, KEGG or MetaCyc, so a group may be only a fragment of its pathway.

reaction | equation | compartment | EC | gene rule | PMID
formate dehydrogenase (ferredoxin added) | 2 CO2 + H+ + NADPH + Reducedferredoxin <=> 2 Formate + NADP+ + Oxidizedferredoxin | cytosol_auto | 1.17.1.10, 1.2.1.43 | CAETHG_RS00400 or CAETHG_RS13720 or CAETHG_RS14690 | -
CO dehydrogenase | Carbon monoxide + H2O + Oxidizedferredoxin <=> CO2 + 2 H+ + Reducedferredoxin | cytosol_auto | 1.2.7.4 | CAETHG_RS19130 or CAETHG_RS14775 or CAETHG_1620 or CAETHG_1621 or CAETHG_RS07800 or CAETHG_RS07805 or CAETHG_RS07810 or CAETHG_RS07815 | -
ATP:D-fructose-6-phosphate 1-phosphotransferase | ATP + D-fructose-6-phosphate => ADP + D-fructose-1,6-bisphosphate | cytosol_auto | 2.7.1.11 | CAETHG_RS03075 or CAETHG_RS12015 | -
D-Fructose-1,6-bisphosphate 1-phosphohydrolase | H2O + D-fructose-1,6-bisphosphate => D-fructose-6-phosphate + H+ + Phosphate | cytosol_auto | 3.1.3.11 | CAETHG_RS04285 | -
D-Fructose-1,6-bisphosphate D-glyceraldehyde-3-phosphate-lyase | D-fructose-1,6-bisphosphate <=> Glycerone-phosphate + Glyceraldehyde3-phosphate | cytosol_auto | 4.1.2.13 | CAETHG_RS11740 or CAETHG_RS10700 | -

Genes: CAETHG_RS00400, CAETHG_RS13720, CAETHG_RS14690, CAETHG_RS03075, CAETHG_RS12015, CAETHG_RS04285, CAETHG_RS11740, CAETHG_RS10700, CAETHG_RS19130, CAETHG_RS14775, CAETHG_1620, CAETHG_1621, CAETHG_RS07800, CAETHG_RS07805, CAETHG_RS07810, CAETHG_RS07815

Subsystem: Methane metabolism